Metabolic pathways - Pseudomonas rhodesiae (part 2 of 9)
KEGG pathway prx01100
Organism: Pseudomonas rhodesiae (Prokaryotes > Bacteria > other Gammaproteobacteria > Pseudomonas)
Derived from the reference map by orthology, which does not show that the pathway is active here.

Pentose phosphate pathway (Pentose phosphate cycle) (module M00004, complete in this genome):
(1) beta-D-Glucose 6-phosphate <=> D-Glucono-1,5-lactone 6-phosphate. beta-D-Glucose 6-phosphate + NADP+ <=> D-Glucono-1,5-lactone 6-phosphate + NADPH + H+ (R02736, EC 1.1.1.363, 1.1.1.49). Catalysed by glucose-6-phosphate 1-dehydrogenase: HRH33_12285, zwf (HRH33_21135). Alternatively: beta-D-Glucose 6-phosphate + NAD+ <=> D-Glucono-1,5-lactone 6-phosphate + NADH + H+ (R10907, EC 1.1.1.363). Catalysed by glucose-6-phosphate 1-dehydrogenase: HRH33_12285, zwf.
(2) D-Glucono-1,5-lactone 6-phosphate <=> 6-Phospho-D-gluconate. D-Glucono-1,5-lactone 6-phosphate + H2O <=> 6-Phospho-D-gluconate (R02035, EC 3.1.1.31). Catalysed by 6-phosphogluconolactonase: pgl (HRH33_21130); 6-phosphogluconolactonase: HRH33_15265, HRH33_18480.
(3) 6-Phospho-D-gluconate <=> D-Ribulose 5-phosphate. 6-Phospho-D-gluconate + NADP+ <=> D-Ribulose 5-phosphate + CO2 + NADPH + H+ (R01528, EC 1.1.1.44). Catalysed by 6-phosphogluconate dehydrogenase: gnd (HRH33_12280). Alternatively: 6-Phospho-D-gluconate + NAD+ <=> D-Ribulose 5-phosphate + CO2 + NADH + H+ (R10221, EC 1.1.1.343). Catalysed by 6-phosphogluconate dehydrogenase: gnd.
(4) D-Ribulose 5-phosphate <=> D-Xylulose 5-phosphate (R01529, EC 5.1.3.1). Catalysed by ribulose-phosphate 3-epimerase: rpe (HRH33_24380).
(5) From the product of step 3: D-Ribulose 5-phosphate <=> D-Ribose 5-phosphate. D-Ribose 5-phosphate <=> D-Ribulose 5-phosphate (R01056, EC 5.3.1.6). Catalysed by ribose 5-phosphate isomerase A: rpiA (HRH33_25675).
(6) D-Ribose 5-phosphate + D-Xylulose 5-phosphate <=> Sedoheptulose 7-phosphate + D-Glyceraldehyde 3-phosphate. Sedoheptulose 7-phosphate + D-Glyceraldehyde 3-phosphate <=> D-Ribose 5-phosphate + D-Xylulose 5-phosphate (R01641, EC 2.2.1.1). Catalysed by transketolase: tkt (HRH33_15640), tkt (HRH33_25130).
(7) Sedoheptulose 7-phosphate + D-Glyceraldehyde 3-phosphate <=> D-Erythrose 4-phosphate + D-Fructose 6-phosphate (R08575, EC 2.2.1.2). Catalysed by transaldolase: tal (HRH33_08575), HRH33_10560.
(8) D-Erythrose 4-phosphate + D-Xylulose 5-phosphate <=> D-Fructose 6-phosphate + D-Glyceraldehyde 3-phosphate. D-Fructose 6-phosphate + D-Glyceraldehyde 3-phosphate <=> D-Erythrose 4-phosphate + D-Xylulose 5-phosphate (R01067, EC 2.2.1.1). Catalysed by transketolase: tkt.
(9) D-Fructose 6-phosphate <=> alpha-D-Glucose 6-phosphate. alpha-D-Glucose 6-phosphate <=> D-Fructose 6-phosphate (R13199, EC 5.3.1.9). Catalysed by glucose-6-phosphate isomerase: pgi (HRH33_22870).
(10) alpha-D-Glucose 6-phosphate <=> beta-D-Glucose 6-phosphate (R02739, EC 5.1.3.15, 5.3.1.9). Catalysed by glucose-6-phosphate 1-epimerase: HRH33_00465; glucose-6-phosphate isomerase: pgi.

Valine/isoleucine biosynthesis, pyruvate => valine / 2-oxobutanoate => isoleucine (module M00019, complete in this genome):
(1) Pyruvate <=> (S)-2-Acetolactate. (S)-2-Acetolactate + CO2 <=> 2 Pyruvate (R00226, EC 2.2.1.6). Catalysed by acetolactate synthase I/II/III large subunit: HRH33_08170, HRH33_22760; acetolactate synthase I/III small subunit: ilvN (HRH33_22755).
(2) (S)-2-Acetolactate <=> 3-Hydroxy-3-methyl-2-oxobutanoic acid (R05071, EC 1.1.1.86). Catalysed by ketol-acid reductoisomerase: ilvC (HRH33_22750).
(3) 3-Hydroxy-3-methyl-2-oxobutanoic acid => (R)-2,3-Dihydroxy-3-methylbutanoate. (R)-2,3-Dihydroxy-3-methylbutanoate + NADP+ <=> 3-Hydroxy-3-methyl-2-oxobutanoic acid + NADPH + H+ (R04440, EC 1.1.1.86). Catalysed by ketol-acid reductoisomerase: ilvC.
- Alternative to steps 2-3: (S)-2-Acetolactate => (R)-2,3-Dihydroxy-3-methylbutanoate. (R)-2,3-Dihydroxy-3-methylbutanoate + NADP+ <=> (S)-2-Acetolactate + NADPH + H+ (R04439, EC 1.1.1.86). Catalysed by ketol-acid reductoisomerase: ilvC.
(4) (R)-2,3-Dihydroxy-3-methylbutanoate <=> 3-Methyl-2-oxobutanoic acid. (R)-2,3-Dihydroxy-3-methylbutanoate <=> 3-Methyl-2-oxobutanoic acid + H2O (R04441, EC 4.2.1.9). Catalysed by dihydroxy-acid dehydratase: ilvD (HRH33_25560).
(5) 3-Methyl-2-oxobutanoic acid <=> L-Valine. L-Valine + 2-Oxoglutarate <=> 3-Methyl-2-oxobutanoic acid + L-Glutamate (R01214, EC 2.6.1.42). Catalysed by branched-chain amino acid aminotransferase: HRH33_17535.
(6) New starting compound: 2-Oxobutanoate <=> (S)-2-Aceto-2-hydroxybutanoate. Pyruvate + 2-Oxobutanoate <=> (S)-2-Aceto-2-hydroxybutanoate + CO2 (R08648, EC 2.2.1.6). Catalysed by acetolactate synthase I/II/III large subunit: HRH33_08170, HRH33_22760; acetolactate synthase I/III small subunit: ilvN.
(7) (S)-2-Aceto-2-hydroxybutanoate <=> (R)-3-Hydroxy-3-methyl-2-oxopentanoate (R05069, EC 1.1.1.86). Catalysed by ketol-acid reductoisomerase: ilvC.
(8) (R)-3-Hydroxy-3-methyl-2-oxopentanoate => (R)-2,3-Dihydroxy-3-methylpentanoate. (R)-2,3-Dihydroxy-3-methylpentanoate + NADP+ <=> (R)-3-Hydroxy-3-methyl-2-oxopentanoate + NADPH + H+ (R05068, EC 1.1.1.86). Catalysed by ketol-acid reductoisomerase: ilvC.
(9) (R)-2,3-Dihydroxy-3-methylpentanoate <=> (S)-3-Methyl-2-oxopentanoic acid. (R)-2,3-Dihydroxy-3-methylpentanoate <=> (S)-3-Methyl-2-oxopentanoic acid + H2O (R05070, EC 4.2.1.9). Catalysed by dihydroxy-acid dehydratase: ilvD.
(10) (S)-3-Methyl-2-oxopentanoic acid <=> L-Isoleucine. L-Isoleucine + 2-Oxoglutarate <=> (S)-3-Methyl-2-oxopentanoic acid + L-Glutamate (R02199, EC 2.6.1.42). Catalysed by branched-chain amino acid aminotransferase: HRH33_17535.

Lysine biosynthesis, succinyl-DAP pathway, aspartate => lysine (module M00016, complete in this genome):
(1) L-Aspartate <=> 4-Phospho-L-aspartate. ATP + L-Aspartate <=> ADP + 4-Phospho-L-aspartate (R00480, EC 2.7.2.4). Catalysed by aspartate kinase: HRH33_20755.
(2) 4-Phospho-L-aspartate <=> L-Aspartate 4-semialdehyde. L-Aspartate 4-semialdehyde + Orthophosphate + NADP+ <=> 4-Phospho-L-aspartate + NADPH + H+ (R02291, EC 1.2.1.11). Catalysed by aspartate-semialdehyde dehydrogenase: asd (HRH33_18165).
(3) L-Aspartate 4-semialdehyde <=> (2S,4S)-4-Hydroxy-2,3,4,5-tetrahydrodipicolinate. L-Aspartate 4-semialdehyde + Pyruvate <=> (2S,4S)-4-Hydroxy-2,3,4,5-tetrahydrodipicolinate + H2O (R10147, EC 4.3.3.7). Catalysed by 4-hydroxy-tetrahydrodipicolinate synthase: HRH33_07805, HRH33_08060.
(4) (2S,4S)-4-Hydroxy-2,3,4,5-tetrahydrodipicolinate <=> 2,3,4,5-Tetrahydrodipicolinate. 2,3,4,5-Tetrahydrodipicolinate + NAD+ + H2O <=> (2S,4S)-4-Hydroxy-2,3,4,5-tetrahydrodipicolinate + NADH + H+ (R04198, EC 1.17.1.8). Catalysed by 4-hydroxy-tetrahydrodipicolinate reductase: dapB (HRH33_23010). Alternatively: 2,3,4,5-Tetrahydrodipicolinate + NADP+ + H2O <=> (2S,4S)-4-Hydroxy-2,3,4,5-tetrahydrodipicolinate + NADPH + H+ (R04199, EC 1.17.1.8). Catalysed by 4-hydroxy-tetrahydrodipicolinate reductase: dapB.
(5) 2,3,4,5-Tetrahydrodipicolinate <=> N-Succinyl-2-L-amino-6-oxoheptanedioate. Succinyl-CoA + 2,3,4,5-Tetrahydrodipicolinate + H2O <=> CoA + N-Succinyl-2-L-amino-6-oxoheptanedioate (R04365, EC 2.3.1.117). Catalysed by 2,3,4,5-tetrahydropyridine-2,6-dicarboxylate N-succinyltransferase: dapD (HRH33_07130).
(6) N-Succinyl-2-L-amino-6-oxoheptanedioate <=> N-Succinyl-LL-2,6-diaminoheptanedioate. N-Succinyl-LL-2,6-diaminoheptanedioate + 2-Oxoglutarate <=> N-Succinyl-2-L-amino-6-oxoheptanedioate + L-Glutamate (R04475, EC 2.6.1.17). Catalysed by acetylornithine/N-succinyldiaminopimelate aminotransferase: HRH33_08925, HRH33_24595; N-succinyldiaminopimelate aminotransferase: dapC (HRH33_07145).
(7) N-Succinyl-LL-2,6-diaminoheptanedioate <=> LL-2,6-Diaminoheptanedioate. N-Succinyl-LL-2,6-diaminoheptanedioate + H2O <=> Succinate + LL-2,6-Diaminoheptanedioate (R02734, EC 3.5.1.18). Catalysed by succinyl-diaminopimelate desuccinylase: dapE (HRH33_07105).
(8) LL-2,6-Diaminoheptanedioate <=> meso-2,6-Diaminoheptanedioate (R02735, EC 5.1.1.7). Catalysed by diaminopimelate epimerase: HRH33_10630, dapF (HRH33_16180), dapF (HRH33_26240).
(9) meso-2,6-Diaminoheptanedioate <=> L-Lysine. meso-2,6-Diaminoheptanedioate <=> L-Lysine + CO2 (R00451, EC 4.1.1.20). Catalysed by diaminopimelate decarboxylase: lysA (HRH33_26235).

Cobalamin biosynthesis, cobyrinate a,c-diamide => cobalamin (module M00122, complete in this genome):
(1) Cob(II)yrinate a,c diamide <=> Adenosyl cobyrinate a,c diamide. 2 ATP + 2 Cob(II)yrinate a,c diamide + [Reduced NADPH---hemoprotein reductase] <=> 2 Triphosphate + 2 Adenosyl cobyrinate a,c diamide + [Oxidized NADPH---hemoprotein reductase] (R12184, EC 2.5.1.17). Catalysed by cob(I)alamin adenosyltransferase: HRH33_21530; cob(I)alamin adenosyltransferase: cobO (HRH33_19530).
(2) Adenosyl cobyrinate a,c diamide <=> Adenosyl cobyrinate hexaamide. Adenosyl cobyrinate a,c diamide + 4 L-Glutamine + 4 ATP + 4 H2O <=> Adenosyl cobyrinate hexaamide + 4 L-Glutamate + 4 Orthophosphate + 4 ADP (R05225, EC 6.3.5.10). Catalysed by adenosylcobyric acid synthase: HRH33_19505.
(3) Adenosyl cobyrinate hexaamide <=> Adenosyl cobinamide. ATP + Adenosyl cobyrinate hexaamide + (R)-1-Aminopropan-2-ol <=> ADP + Orthophosphate + Adenosyl cobinamide (R07302, EC 6.3.1.10). Catalysed by cobalamin biosynthesis protein CobC: HRH33_19510; adenosylcobinamide-phosphate synthase: HRH33_19515.
(4) Adenosyl cobinamide <=> Adenosyl cobinamide phosphate. Adenosyl cobinamide + ATP <=> Adenosyl cobinamide phosphate + ADP (R05221, EC 2.7.1.156). Catalysed by adenosylcobinamide kinase / adenosylcobinamide-phosphate guanylyltransferase: cobU (HRH33_19500). Alternatively: Adenosyl cobinamide + GTP <=> Adenosyl cobinamide phosphate + GDP (R06558, EC 2.7.1.156). Catalysed by adenosylcobinamide kinase / adenosylcobinamide-phosphate guanylyltransferase: cobU.
- Alternative to steps 3-4: Adenosyl cobyrinate hexaamide <=> Adenosyl cobinamide phosphate. Adenosyl cobyrinate hexaamide + D-1-Aminopropan-2-ol O-phosphate + ATP <=> Adenosyl cobinamide phosphate + ADP + Orthophosphate (R06529, EC 6.3.1.10). Catalysed by cobalamin biosynthesis protein CobC: HRH33_19510; adenosylcobinamide-phosphate synthase: HRH33_19515.
(5) Adenosyl cobinamide phosphate <=> Adenosine-GDP-cobinamide. Adenosyl cobinamide phosphate + GTP <=> Adenosine-GDP-cobinamide + Diphosphate (R05222, EC 2.7.7.62). Catalysed by adenosylcobinamide kinase / adenosylcobinamide-phosphate guanylyltransferase: cobU.
(6) New starting compound: Dimethylbenzimidazole <=> N1-(5-Phospho-alpha-D-ribosyl)-5,6-dimethylbenzimidazole. Nicotinate D-ribonucleotide + Dimethylbenzimidazole <=> Nicotinate + N1-(5-Phospho-alpha-D-ribosyl)-5,6-dimethylbenzimidazole + H+ (R04148, EC 2.4.2.21). Catalysed by nicotinate-nucleotide--dimethylbenzimidazole phosphoribosyltransferase: cobT (HRH33_19495).
(7) N1-(5-Phospho-alpha-D-ribosyl)-5,6-dimethylbenzimidazole <=> alpha-Ribazole. N1-(5-Phospho-alpha-D-ribosyl)-5,6-dimethylbenzimidazole + H2O <=> alpha-Ribazole + Orthophosphate (R04594, EC 3.1.3.73). Catalysed by alpha-ribazole phosphatase: HRH33_19490.
(8) Adenosine-GDP-cobinamide + alpha-Ribazole <=> Cobamide coenzyme. Cobamide coenzyme + GMP <=> Adenosine-GDP-cobinamide + alpha-Ribazole (R05223, EC 2.7.8.26). Catalysed by adenosylcobinamide-GDP ribazoletransferase: HRH33_19485.

Riboflavin biosynthesis, plants and bacteria, GTP => riboflavin/FMN/FAD (module M00125, complete in this genome):
(1) GTP <=> 2,5-Diamino-6-(5-phospho-D-ribosylamino)pyrimidin-4(3H)-one. GTP + 4 H2O <=> Formate + 2,5-Diamino-6-(5-phospho-D-ribosylamino)pyrimidin-4(3H)-one + 2 Orthophosphate (R00425, EC 3.5.4.25). Catalysed by GTP cyclohydrolase II: ribA (HRH33_23845); 3,4-dihydroxy 2-butanone 4-phosphate synthase / GTP cyclohydrolase II: ribB (HRH33_23870).
(2) 2,5-Diamino-6-(5-phospho-D-ribosylamino)pyrimidin-4(3H)-one <=> 5-Amino-6-(5'-phosphoribosylamino)uracil. 2,5-Diamino-6-(5-phospho-D-ribosylamino)pyrimidin-4(3H)-one + H2O <=> 5-Amino-6-(5'-phosphoribosylamino)uracil + Ammonia (R03459, EC 3.5.4.26). Catalysed by diaminohydroxyphosphoribosylaminopyrimidine deaminase / 5-amino-6-(5-phosphoribosylamino)uracil reductase: ribD (HRH33_23880).
(3) 5-Amino-6-(5'-phosphoribosylamino)uracil <=> 5-Amino-6-(5'-phospho-D-ribitylamino)uracil. 5-Amino-6-(5'-phospho-D-ribitylamino)uracil + NADP+ <=> 5-Amino-6-(5'-phosphoribosylamino)uracil + NADPH + H+ (R03458, EC 1.1.1.193). Catalysed by diaminohydroxyphosphoribosylaminopyrimidine deaminase / 5-amino-6-(5-phosphoribosylamino)uracil reductase: ribD.
(4) 5-Amino-6-(5'-phospho-D-ribitylamino)uracil <=> 5-Amino-6-(1-D-ribitylamino)uracil. 5-Amino-6-(5'-phospho-D-ribitylamino)uracil + H2O <=> 5-Amino-6-(1-D-ribitylamino)uracil + Orthophosphate (R07280, EC 3.1.3.104). Catalysed by FMN hydrolase / 5-amino-6-(5-phospho-D-ribitylamino)uracil phosphatase: HRH33_26255.
(5) New starting compound: D-Ribulose 5-phosphate <=> L-3,4-Dihydroxybutan-2-one 4-phosphate. D-Ribulose 5-phosphate <=> L-3,4-Dihydroxybutan-2-one 4-phosphate + Formate (R07281, EC 4.1.99.12). Catalysed by 3,4-dihydroxy 2-butanone 4-phosphate synthase / GTP cyclohydrolase II: ribB.
(6) 5-Amino-6-(1-D-ribitylamino)uracil + L-3,4-Dihydroxybutan-2-one 4-phosphate <=> 6,7-Dimethyl-8-(D-ribityl)lumazine. 5-Amino-6-(1-D-ribitylamino)uracil + L-3,4-Dihydroxybutan-2-one 4-phosphate <=> 6,7-Dimethyl-8-(D-ribityl)lumazine + 2 H2O + Orthophosphate (R04457, EC 2.5.1.78). Catalysed by 6,7-dimethyl-8-ribityllumazine synthase: HRH33_20770, ribE (HRH33_23865).
(7) 6,7-Dimethyl-8-(D-ribityl)lumazine <=> Riboflavin. 2 6,7-Dimethyl-8-(D-ribityl)lumazine <=> Riboflavin + 5-Amino-6-(1-D-ribitylamino)uracil (R00066, EC 2.5.1.9). Catalysed by riboflavin synthase: HRH33_23875.
(8) Riboflavin <=> FMN. ATP + Riboflavin <=> ADP + FMN (R00549, EC 2.7.1.26). Catalysed by riboflavin kinase / FMN adenylyltransferase: ribF (HRH33_04700).
(9) FMN <=> FAD. ATP + FMN <=> Diphosphate + FAD (R00161, EC 2.7.7.2). Catalysed by riboflavin kinase / FMN adenylyltransferase: ribF.

Histidine biosynthesis, PRPP => histidine (module M00026, complete in this genome):
(1) 5-Phospho-alpha-D-ribose 1-diphosphate <=> 1-(5-Phospho-D-ribosyl)-ATP. 1-(5-Phospho-D-ribosyl)-ATP + Diphosphate <=> ATP + 5-Phospho-alpha-D-ribose 1-diphosphate (R01071, EC 2.4.2.17). Catalysed by ATP phosphoribosyltransferase: HRH33_05350; ATP phosphoribosyltransferase regulatory subunit: HRH33_03520.
(2) 1-(5-Phospho-D-ribosyl)-ATP <=> Phosphoribosyl-AMP. 1-(5-Phospho-D-ribosyl)-ATP + H2O <=> Phosphoribosyl-AMP + Diphosphate (R04035, EC 3.6.1.31). Catalysed by phosphoribosyl-ATP pyrophosphohydrolase: HRH33_02825.
(3) Phosphoribosyl-AMP <=> 5-(5-Phospho-D-ribosylaminoformimino)-1-(5-phosphoribosyl)-imidazole-4-carboxamide. Phosphoribosyl-AMP + H2O <=> 5-(5-Phospho-D-ribosylaminoformimino)-1-(5-phosphoribosyl)-imidazole-4-carboxamide (R04037, EC 3.5.4.19). Catalysed by phosphoribosyl-AMP cyclohydrolase: hisI (HRH33_02830).
(4) 5-(5-Phospho-D-ribosylaminoformimino)-1-(5-phosphoribosyl)-imidazole-4-carboxamide <=> N-(5'-Phospho-D-1'-ribulosylformimino)-5-amino-1-(5''-phospho-D-ribosyl)-4-imidazolecarboxamide (R04640, EC 5.3.1.16). Catalysed by phosphoribosylformimino-5-aminoimidazole carboxamide ribotide isomerase: hisA (HRH33_02560).
(5) N-(5'-Phospho-D-1'-ribulosylformimino)-5-amino-1-(5''-phospho-D-ribosyl)-4-imidazolecarboxamide <=> D-erythro-1-(Imidazol-4-yl)glycerol 3-phosphate. N-(5'-Phospho-D-1'-ribulosylformimino)-5-amino-1-(5''-phospho-D-ribosyl)-4-imidazolecarboxamide + L-Glutamine <=> D-erythro-1-(Imidazol-4-yl)glycerol 3-phosphate + 1-(5'-Phosphoribosyl)-5-amino-4-imidazolecarboxamide + L-Glutamate (R04558, EC 4.3.2.10). Catalysed by imidazole glycerol-phosphate synthase subunit HisF: hisF (HRH33_02565); imidazole glycerol-phosphate synthase subunit HisH: hisH (HRH33_02550).
(6) D-erythro-1-(Imidazol-4-yl)glycerol 3-phosphate <=> 3-(Imidazol-4-yl)-2-oxopropyl phosphate. D-erythro-1-(Imidazol-4-yl)glycerol 3-phosphate <=> 3-(Imidazol-4-yl)-2-oxopropyl phosphate + H2O (R03457, EC 4.2.1.19). Catalysed by imidazoleglycerol-phosphate dehydratase: hisB (HRH33_02545).
(7) 3-(Imidazol-4-yl)-2-oxopropyl phosphate <=> L-Histidinol phosphate. L-Histidinol phosphate + 2-Oxoglutarate <=> 3-(Imidazol-4-yl)-2-oxopropyl phosphate + L-Glutamate (R03243, EC 2.6.1.9). Catalysed by histidinol-phosphate aminotransferase: HRH33_05360, HRH33_09030, HRH33_22355.
(8) L-Histidinol phosphate <=> L-Histidinol. Reaction R03013. No gene is listed for this step.
(9) L-Histidinol <=> L-Histidinal. L-Histidinol + NAD+ <=> L-Histidinal + NADH + H+ (R03012, EC 1.1.1.23). Catalysed by histidinol dehydrogenase: hisD (HRH33_05355).
(10) L-Histidinal <=> L-Histidine. L-Histidinal + H2O + NAD+ <=> L-Histidine + NADH + H+ (R01163, EC 1.1.1.23). Catalysed by histidinol dehydrogenase: hisD.

Leucine degradation, leucine => acetoacetate + acetyl-CoA (module M00036, complete in this genome):
(1) L-Leucine <=> 4-Methyl-2-oxopentanoate. L-Leucine + 2-Oxoglutarate <=> 4-Methyl-2-oxopentanoate + L-Glutamate (R01090, EC 2.6.1.42). Catalysed by branched-chain amino acid aminotransferase: HRH33_17535.
(2) 4-Methyl-2-oxopentanoate + Enzyme N6-(lipoyl)lysine => [Dihydrolipoyllysine-residue (2-methylpropanoyl)transferase] S-(3-methylbutanoyl)dihydrolipoyllysine. 4-Methyl-2-oxopentanoate + Thiamin diphosphate <=> 3-Methyl-1-hydroxybutyl-ThPP + CO2 (R07601, EC 1.2.4.4). Catalysed by 2-oxoisovalerate dehydrogenase E1 component subunit alpha: HRH33_17515; 2-oxoisovalerate dehydrogenase E1 component subunit beta: HRH33_17520. Then: 3-Methyl-1-hydroxybutyl-ThPP + Enzyme N6-(lipoyl)lysine <=> [Dihydrolipoyllysine-residue (2-methylpropanoyl)transferase] S-(3-methylbutanoyl)dihydrolipoyllysine + Thiamin diphosphate (R07602, EC 1.2.4.4). Catalysed by 2-oxoisovalerate dehydrogenase E1 component subunit alpha: HRH33_17515; 2-oxoisovalerate dehydrogenase E1 component subunit beta: HRH33_17520.
(3) [Dihydrolipoyllysine-residue (2-methylpropanoyl)transferase] S-(3-methylbutanoyl)dihydrolipoyllysine <=> 3-Methylbutanoyl-CoA + Enzyme N6-(dihydrolipoyl)lysine. 3-Methylbutanoyl-CoA + Enzyme N6-(dihydrolipoyl)lysine <=> CoA + [Dihydrolipoyllysine-residue (2-methylpropanoyl)transferase] S-(3-methylbutanoyl)dihydrolipoyllysine (R04097, EC 2.3.1.168). Catalysed by 2-oxoisovalerate dehydrogenase E2 component (dihydrolipoyl transacylase): HRH33_17525.
(4) Enzyme N6-(dihydrolipoyl)lysine <=> Enzyme N6-(lipoyl)lysine. Reaction R07618 (lpdA), as in step 6 of module M00009.
(5) From the product of step 3: 3-Methylbutanoyl-CoA <=> 3-Methylcrotonyl-CoA. 3-Methylbutanoyl-CoA + FAD <=> 3-Methylcrotonyl-CoA + FADH2 (R04095, EC 1.3.8.4, 1.3.8.7). Catalysed by acyl-CoA dehydrogenase: HRH33_17045, HRH33_17860, HRH33_19915; isovaleryl-CoA dehydrogenase: HRH33_17075.
(6) 3-Methylcrotonyl-CoA <=> 3-Methylglutaconyl-CoA. ATP + 3-Methylcrotonyl-CoA + HCO3- <=> ADP + Orthophosphate + 3-Methylglutaconyl-CoA (R04138, EC 6.4.1.4). Catalysed by 3-methylcrotonyl-CoA carboxylase alpha subunit: HRH33_17090; 3-methylcrotonyl-CoA carboxylase beta subunit: HRH33_17080.
(7) 3-Methylglutaconyl-CoA <=> (S)-3-Hydroxy-3-methylglutaryl-CoA. (S)-3-Hydroxy-3-methylglutaryl-CoA <=> 3-Methylglutaconyl-CoA + H2O (R02085, EC 4.2.1.18). Catalysed by methylglutaconyl-CoA hydratase: HRH33_17085.
(8) (S)-3-Hydroxy-3-methylglutaryl-CoA <=> Acetoacetate. (S)-3-Hydroxy-3-methylglutaryl-CoA <=> Acetyl-CoA + Acetoacetate (R01360, EC 4.1.3.4). Catalysed by hydroxymethylglutaryl-CoA lyase: HRH33_07845, HRH33_17060.

Ubiquinone biosynthesis, prokaryotes, chorismate (+ polyprenyl-PP) => ubiquinol (module M00117, complete in this genome):
(1) Chorismate <=> 4-Hydroxybenzoate. 4-Hydroxybenzoate + Pyruvate <=> Chorismate (R01302, EC 4.1.3.40). Catalysed by chorismate lyase: HRH33_00380.
(2) 4-Hydroxybenzoate + all-trans-Polyprenyl diphosphate <=> 4-Hydroxy-3-polyprenylbenzoate. all-trans-Polyprenyl diphosphate + 4-Hydroxybenzoate <=> 4-Hydroxy-3-polyprenylbenzoate + Diphosphate (R05000, EC 2.5.1.39). Catalysed by 4-hydroxybenzoate polyprenyltransferase: ubiA (HRH33_00385).
(3) 4-Hydroxy-3-polyprenylbenzoate <=> 2-Polyprenylphenol. 2-Polyprenylphenol + CO2 <=> 4-Hydroxy-3-polyprenylbenzoate (R04985, EC 4.1.1.98). Catalysed by 4-hydroxy-3-polyprenylbenzoate decarboxylase: ubiD (HRH33_26005); flavin prenyltransferase: HRH33_23735.
(4) 2-Polyprenylphenol <=> 2-Polyprenyl-6-hydroxyphenol. 2-Polyprenylphenol + NADPH + H+ + Oxygen <=> 2-Polyprenyl-6-hydroxyphenol + NADP+ + H2O (R08768, EC 1.14.13.240). Catalysed by 2-polyprenylphenol 6-hydroxylase: HRH33_25905.
(5) 2-Polyprenyl-6-hydroxyphenol <=> 2-Polyprenyl-6-methoxyphenol. 2-Polyprenyl-6-hydroxyphenol + S-Adenosyl-L-methionine <=> 2-Polyprenyl-6-methoxyphenol + S-Adenosyl-L-homocysteine (R08769, EC 2.1.1.222). Catalysed by 2-polyprenyl-6-hydroxyphenyl methylase / 3-demethylubiquinone-9 3-methyltransferase: ubiG (HRH33_09000).
(6) 2-Polyprenyl-6-methoxyphenol <=> 2-Methoxy-6-all-trans-polyprenyl-1,4-benzoquinol. 2-Polyprenyl-6-methoxyphenol + Oxygen <=> 2-Methoxy-6-all-trans-polyprenyl-1,4-benzoquinol + H2O (R12658, EC 1.14.13.-). Catalysed by 2-octaprenyl-6-methoxyphenol hydroxylase: ubiH (HRH33_25915).
(7) 2-Methoxy-6-all-trans-polyprenyl-1,4-benzoquinol <=> 5-Methoxy-2-methyl-3-(all-trans-polyprenyl)benzene-1,4-diol. S-Adenosyl-L-methionine + 2-Methoxy-6-all-trans-polyprenyl-1,4-benzoquinol <=> S-Adenosyl-L-homocysteine + 5-Methoxy-2-methyl-3-(all-trans-polyprenyl)benzene-1,4-diol (R09737, EC 2.1.1.201). Catalysed by demethylmenaquinone methyltransferase / 2-methoxy-6-polyprenyl-1,4-benzoquinol methylase: ubiE (HRH33_02845).
(8) 5-Methoxy-2-methyl-3-(all-trans-polyprenyl)benzene-1,4-diol <=> 3-Demethylubiquinol. 5-Methoxy-2-methyl-3-(all-trans-polyprenyl)benzene-1,4-diol + Reduced acceptor + Oxygen <=> 3-Demethylubiquinol + Acceptor + H2O (R12067, EC 1.14.99.60). Catalysed by 3-demethoxyubiquinol 3-hydroxylase: coq7 (HRH33_24335).
(9) 3-Demethylubiquinol <=> Ubiquinol. S-Adenosyl-L-methionine + 3-Demethylubiquinol <=> S-Adenosyl-L-homocysteine + Ubiquinol (R12657, EC 2.1.1.64). Catalysed by 2-polyprenyl-6-hydroxyphenyl methylase / 3-demethylubiquinone-9 3-methyltransferase: ubiG.

Lysine degradation, bacteria, L-lysine => glutarate => succinate/acetyl-CoA (module M00957, complete in this genome):
(1) L-Lysine <=> 5-Aminopentanamide. L-Lysine + Oxygen <=> 5-Aminopentanamide + CO2 + H2O (R00449, EC 1.13.12.2). Catalysed by lysine 2-monooxygenase: HRH33_24550.
(2) 5-Aminopentanamide <=> 5-Aminopentanoate. 5-Aminopentanamide + H2O <=> 5-Aminopentanoate + Ammonia (R02273, EC 3.5.1.30). Catalysed by 5-aminopentanamidase: HRH33_24555.
(3) 5-Aminopentanoate <=> 5-Oxopentanoate. 5-Aminopentanoate + 2-Oxoglutarate <=> 5-Oxopentanoate + L-Glutamate (R02274, EC 2.6.1.48). Catalysed by 4-aminobutyrate aminotransferase / (S)-3-amino-2-methylpropionate transaminase / 5-aminovalerate transaminase: HRH33_06490; 5-aminovalerate/4-aminobutyrate aminotransferase: gabT (HRH33_01865).
(4) 5-Oxopentanoate <=> Glutarate. 5-Oxopentanoate + NAD+ + H2O <=> Glutarate + NADH + H+ (R02401, EC 1.2.1.20). Catalysed by succinate-semialdehyde dehydrogenase / glutarate-semialdehyde dehydrogenase: gabD (HRH33_01860).
(5) Glutarate + 2-Oxoglutarate <=> (S)-2-Hydroxyglutarate + Succinate. Reaction R12216. No gene is listed for this step.
(6) (S)-2-Hydroxyglutarate <=> 2-Oxoglutarate. Reaction R12217. No gene is listed for this step.
(7) From the product of step 4: Glutarate <=> Glutaryl-CoA. Glutarate + Succinyl-CoA <=> Glutaryl-CoA + Succinate (R13035, EC 2.8.3.-). Catalysed by glutaryl-CoA transferase: HRH33_01470.
(8) Glutaryl-CoA <=> Crotonoyl-CoA. Glutaryl-CoA + Electron-transferring flavoprotein <=> Crotonoyl-CoA + Reduced electron-transferring flavoprotein + CO2 (R02488, EC 1.3.8.6). Catalysed by glutaryl-CoA dehydrogenase: HRH33_01465.
(9) Crotonoyl-CoA <=> (S)-3-Hydroxybutanoyl-CoA. Reaction R03026 (HRH33_14055, HRH33_20325, fadB), as in step 26 of module M00087.
(10) (S)-3-Hydroxybutanoyl-CoA <=> Acetoacetyl-CoA. Reaction R01975 (HRH33_20325, fadB), as in step 27 of module M00087.
(11) Acetoacetyl-CoA <=> Acetyl-CoA. Reaction R00238 (HRH33_04125, HRH33_10860, HRH33_14065, HRH33_15305, HRH33_20330, fadA, HRH33_18680), as in step 28 of module M00087.

Methylcitrate cycle (module M00982, complete in this genome):
(1) Oxaloacetate + Propanoyl-CoA <=> 2-Methylcitrate. 2-Methylcitrate + CoA <=> Propanoyl-CoA + Oxaloacetate + H2O (R00931, EC 2.3.3.5). Catalysed by 2-methylcitrate synthase: prpC.
(2) 2-Methylcitrate <=> 2-Methyl-trans-aconitate. 2-Methylcitrate <=> 2-Methyl-trans-aconitate + H2O (R11263, EC 4.2.1.117). Catalysed by 2-methylcitrate dehydratase (2-methyl-trans-aconitate forming): acnD (HRH33_20205).
(3) 2-Methyl-trans-aconitate <=> (Z)-But-2-ene-1,2,3-tricarboxylate (R11264, EC 5.3.3.-). Catalysed by 2-methylaconitate isomerase: prpF (HRH33_20200).
- Alternative to steps 2-3: 2-Methylcitrate <=> (Z)-But-2-ene-1,2,3-tricarboxylate. 2-Methylcitrate <=> (Z)-But-2-ene-1,2,3-tricarboxylate + H2O (R04424, EC 4.2.1.79). Catalysed by 2-methylcitrate dehydratase: prpD (HRH33_20195).
(4) (Z)-But-2-ene-1,2,3-tricarboxylate <=> (2S,3R)-3-Hydroxybutane-1,2,3-tricarboxylate. (2S,3R)-3-Hydroxybutane-1,2,3-tricarboxylate <=> (Z)-But-2-ene-1,2,3-tricarboxylate + H2O (R04425, EC 4.2.1.99). Catalysed by aconitate hydratase 2 / 2-methylisocitrate dehydratase: acnB; aconitate hydratase A / 2-methylisocitrate dehydratase: acnA.
(5) (2S,3R)-3-Hydroxybutane-1,2,3-tricarboxylate <=> Succinate. (2S,3R)-3-Hydroxybutane-1,2,3-tricarboxylate <=> Pyruvate + Succinate (R00409, EC 4.1.3.30). Catalysed by isocitrate/methylisocitrate lyase: aceA (HRH33_16730); methylisocitrate lyase: prpB (HRH33_20215).
(6) Succinate <=> Fumarate. Reaction R02164 (HRH33_09870, HRH33_09875, sdhC, sdhD), as in step 8 of module M00009.
(7) Fumarate <=> (S)-Malate. Reaction R01082 (HRH33_21650, HRH33_05245, HRH33_18670), as in step 9 of module M00009.
(8) (S)-Malate <=> Oxaloacetate. Reaction R00361 (mqo), as in step 10 of module M00009.

Deoxyribonucleotide biosynthesis, ADP/GDP/CDP/UDP => dATP/dGTP/dCTP/dUTP (module M00053, complete in this genome):
(1) ADP <=> dADP. dADP + Thioredoxin disulfide + H2O <=> Thioredoxin + ADP (R02017, EC 1.17.4.1). Catalysed by ribonucleoside-diphosphate reductase alpha chain: HRH33_20650; ribonucleoside-diphosphate reductase beta chain: HRH33_12720, HRH33_20855.
(2) dADP <=> dATP. ATP + dADP <=> ADP + dATP (R01137, EC 2.7.4.6). Catalysed by nucleoside-diphosphate kinase: ndk (HRH33_22190).
(3) New starting compound: GDP <=> dGDP. dGDP + Thioredoxin disulfide + H2O <=> GDP + Thioredoxin (R02019, EC 1.17.4.1). Catalysed by ribonucleoside-diphosphate reductase alpha chain: HRH33_20650; ribonucleoside-diphosphate reductase beta chain: HRH33_12720, HRH33_20855.
(4) dGDP <=> dGTP. ATP + dGDP <=> ADP + dGTP (R01857, EC 2.7.4.6). Catalysed by nucleoside-diphosphate kinase: ndk.
(5) New starting compound: CDP <=> dCDP. dCDP + Thioredoxin disulfide + H2O <=> Thioredoxin + CDP (R02024, EC 1.17.4.1). Catalysed by ribonucleoside-diphosphate reductase alpha chain: HRH33_20650; ribonucleoside-diphosphate reductase beta chain: HRH33_12720, HRH33_20855.
(6) dCDP <=> dCTP. ATP + dCDP <=> ADP + dCTP (R02326, EC 2.7.4.6). Catalysed by nucleoside-diphosphate kinase: ndk.
(7) New starting compound: UDP <=> dUDP. dUDP + Thioredoxin disulfide + H2O <=> Thioredoxin + UDP (R02018, EC 1.17.4.1). Catalysed by ribonucleoside-diphosphate reductase alpha chain: HRH33_20650; ribonucleoside-diphosphate reductase beta chain: HRH33_12720, HRH33_20855.
(8) dUDP <=> dUTP. ATP + dUDP <=> ADP + dUTP (R02331, EC 2.7.4.6). Catalysed by nucleoside-diphosphate kinase: ndk.

Gluconeogenesis, oxaloacetate => fructose-6P (module M00003, complete in this genome):
(1) Oxaloacetate <=> Phosphoenolpyruvate. ATP + Oxaloacetate <=> ADP + Phosphoenolpyruvate + CO2 (R00341, EC 4.1.1.49). Catalysed by phosphoenolpyruvate carboxykinase (ATP): HRH33_02195.
(2) Phosphoenolpyruvate <=> 2-Phospho-D-glycerate. 2-Phospho-D-glycerate <=> Phosphoenolpyruvate + H2O (R00658, EC 4.2.1.11). Catalysed by enolase 1/2/3: eno (HRH33_07260).
(3) 2-Phospho-D-glycerate <=> 3-Phospho-D-glycerate (R01518, EC 5.4.2.12). Catalysed by 2,3-bisphosphoglycerate-independent phosphoglycerate mutase: HRH33_02595.
(4) 3-Phospho-D-glycerate <=> 3-Phospho-D-glyceroyl phosphate. ATP + 3-Phospho-D-glycerate <=> ADP + 3-Phospho-D-glyceroyl phosphate (R01512, EC 2.7.2.3). Catalysed by phosphoglycerate kinase: HRH33_25120.
(5) 3-Phospho-D-glyceroyl phosphate <=> D-Glyceraldehyde 3-phosphate. D-Glyceraldehyde 3-phosphate + Orthophosphate + NAD+ <=> 3-Phospho-D-glyceroyl phosphate + NADH + H+ (R01061, EC 1.2.1.12). Catalysed by glyceraldehyde 3-phosphate dehydrogenase (phosphorylating): HRH33_08485, gap (HRH33_21715).
(6) D-Glyceraldehyde 3-phosphate <=> Glycerone phosphate (R01015, EC 5.3.1.1). Catalysed by triosephosphate isomerase (TIM): HRH33_22960.
(7) Glycerone phosphate + D-Glyceraldehyde 3-phosphate <=> D-Fructose 1,6-bisphosphate. D-Fructose 1,6-bisphosphate <=> Glycerone phosphate + D-Glyceraldehyde 3-phosphate (R01068, EC 4.1.2.13). Catalysed by fructose-bisphosphate aldolase, class II: fba (HRH33_25105).
(8) D-Fructose 1,6-bisphosphate <=> D-Fructose 6-phosphate. D-Fructose 1,6-bisphosphate + H2O <=> D-Fructose 6-phosphate + Orthophosphate (R00762, EC 3.1.3.11). Catalysed by fructose-1,6-bisphosphatase I: HRH33_02680.

Ubiquinone biosynthesis, O2-independent, prokaryotes, chorismate (+ polyprenyl-PP) => ubiquinol (module M00989, complete in this genome):
(1) Chorismate <=> 4-Hydroxybenzoate. Reaction R01302 (HRH33_00380), as in step 1 of module M00117.
(2) 4-Hydroxybenzoate + all-trans-Polyprenyl diphosphate <=> 4-Hydroxy-3-polyprenylbenzoate. Reaction R05000 (ubiA), as in step 2 of module M00117.
(3) 4-Hydroxy-3-polyprenylbenzoate <=> 2-Polyprenylphenol. Reaction R04985 (ubiD, HRH33_23735), as in step 3 of module M00117.
(4) 2-Polyprenylphenol <=> 2-Polyprenyl-6-hydroxyphenol. 2-Polyprenylphenol + Prephenate + Acceptor <=> 2-Polyprenyl-6-hydroxyphenol + Phenylpyruvate + CO2 + Reduced acceptor (R13439, EC 1.97.1.15). Catalysed by 2-(all-trans-polyprenyl)phenol 6-hydroxylase (prephenate) UbiU: HRH33_15955; 2-(all-trans-polyprenyl)phenol 6-hydroxylase (prephenate) UbiV: HRH33_15950.
(5) 2-Polyprenyl-6-hydroxyphenol <=> 2-Polyprenyl-6-methoxyphenol. Reaction R08769 (ubiG), as in step 5 of module M00117.
(6) 2-Polyprenyl-6-methoxyphenol <=> 2-Methoxy-6-all-trans-polyprenyl-1,4-benzoquinol. 2-Polyprenyl-6-methoxyphenol + Prephenate + Acceptor <=> 2-Methoxy-6-all-trans-polyprenyl-1,4-benzoquinol + Phenylpyruvate + CO2 + Reduced acceptor (R13440, EC 1.97.1.15). Catalysed by 2-(all-trans-polyprenyl)phenol 6-hydroxylase (prephenate) UbiU: HRH33_15955; 2-(all-trans-polyprenyl)phenol 6-hydroxylase (prephenate) UbiV: HRH33_15950.
(7) 2-Methoxy-6-all-trans-polyprenyl-1,4-benzoquinol <=> 5-Methoxy-2-methyl-3-(all-trans-polyprenyl)benzene-1,4-diol. Reaction R09737 (ubiE), as in step 7 of module M00117.
